Cola (uditakankananonononono/mega27-02-virtual-cell): Tryptophan metabolism
Organism: an organism or community that the file does not name
5 reactions and 5 genes.
The model file names no subsystems; reactions are grouped by the subsystem or pathway that their identifiers have in BiGG, VMH, KEGG or MetaCyc, so a group may be only a fragment of its pathway.

reaction | equation | compartment | EC | gene rule | PMID
LTDCL: L-Tryptophan decarboxy-lyase | H+ + L-Tryptophan -> CO2 + Tryptamine cytosol | cytosol | 4.1.1.28 | Echvi_1046 | -
TRYPTAOX: Tryptamine:oxygen oxidoreductase(deaminating)(flavin-containing) | H2O + O2 + Tryptamine cytosol -> Hydrogen peroxide + Indole 3 acetaldehyde + Ammonium | cytosol | 1.4.3.21, 1.4.3.22, 1.4.3.4, 1.4.3.5, 1.4.3.6, 1.5.3.17 | - | -
ALDD20x: Aldehyde dehydrogenase (indole-3-acetaldehyde, NAD) | H2O + Indole 3 acetaldehyde + NAD+ -> 2 H+ + Indole 3 acetate + NADH | cytosol | 1.2.1.3 | Echvi_0481 or Echvi_1497 | -
ODH2E | 2 Oxoadipate + CoA + NAD+ -> CO2 + Glutaryl-CoA mitochondria + NADH | cytosol | - | Echvi_0773 | -
TRPTA: Tryptophan transaminase | 2-Oxoglutarate + L-Tryptophan <-> L-Glutamate + Indolepyruvate | cytosol | 2.6.1.27 | Echvi_0032 | -